EMBL GEMs Peptoniphilus coxii DNF00729: Fatty Acid Metabolism
Organism: Peptoniphilus coxii DNF00729
3 reactions.
The model file names no subsystems; reactions are grouped by the subsystem or pathway that their identifiers have in BiGG, VMH, KEGG or MetaCyc, so a group may be only a fragment of its pathway.

- ATP + 8 CoA + 6 FAD + 7 H2O + Hexadecenoate (n-C16:1) + 7 NAD+ -> 8 Acetyl-CoA + AMP + 6 FADH2 + 7 H+ + 7 NADH + Diphosphate in the cytosol. FAO11, no gene assigned.
- 4 H+ + Hexadecanoate (n-C16:0) + Malonyl-CoA + 3 NADPH + O2 -> CO2 + CoA + 3 H2O + 3 NADP+ + Octadecenoate (n-C18:1) in the cytosol. Fatty acid synthase  n C181, no gene assigned.
- 3 H+ + Malonyl-CoA + 2 NADPH + Octadecanoate (n-C18:0) -> CO2 + CoA + H2O + 2 NADP+ + Arachidic acid in the cytosol. FAS200, no gene assigned.